One subsystem of Model Exported from COBRA Toolbox (emilpaulitz/PCM), a genome-scale metabolic model of Arabidopsis thaliana: 4 reactions and 12 genes.

1. succinate:quinone oxidoreductase, EC 1.3.5.1
   Quinone + Succinate -> 2 H+, proton + Fumarate + Hydroquinone  (chloroplast)
   KEGG R02164; MetaNetX MNXR107340
   Note: Imported from aragem model, gpr from Uniprot

2. 4-aminobutanoate:2-oxoglutarate aminotransferase, EC 2.6.1.19
   alpha-Ketoglutarate, 2-Oxoglutarate + H+, proton + 4-Aminobutanoate <-> Glutamate + Succinate semialdehyde  (chloroplast)
   Genes: Potri.016G018500 or Potri.006G020900
   Rhea 23352, 23353; KEGG R01648; MetaNetX MNXR95186
   Note: Evidence and GPR from Uniprot or BRENDA

3. L-glutamate 1-carboxy-lyase (4-aminobutanoate-forming), EC 4.1.1.15
   Glutamate + H+, proton -> CO2, carbon dioxide + 4-Aminobutanoate  (chloroplast)
   Genes: Potri.T059300 or Potri.010G100500 or Potri.T059200 or Potri.008G141100 or Potri.004G075300 or Potri.004G075200 or Potri.012G039000
   Rhea 17785, 17786; KEGG R00261; MetaNetX MNXR95942
   Note: Evidence and GPR from Uniprot or BRENDA

4. succinate-semialdehyde:NAD+ oxidoreductase, EC 1.2.1.16, 1.2.1.24
   H2O, water + NAD+ + Succinate semialdehyde -> NADH + H+, proton + Succinate  (chloroplast)
   Genes: Potri.016G102000 or Potri.010G174000 or Potri.008G081900
   Rhea 13217, 13218; KEGG R00713; MetaNetX MNXR104540
   Note: Evidence and GPR from Uniprot or BRENDA

Subsystem: Butanoate metabolism